1419876.0 (lanl/friendlyNets): Pyruvate metabolism
Organism: Blastomonas sp. CACIA14H2
9 reactions and 11 genes.
The model file names no subsystems; reactions are grouped by the subsystem or pathway that their identifiers have in BiGG, VMH, KEGG or MetaCyc, so a group may be only a fragment of its pathway.

1. phosphate:oxaloacetate carboxy-lyase (adding phosphate;phosphoenolpyruvate-forming) (rxn00251_c0), EC 4.1.1.31
   Phosphate + Oxaloacetate + H+ <=> H2O + CO2 + Phosphoenolpyruvate  (cytosol)
   Genes: ESZ85902.1

2. (R)-Lactaldehyde:NAD+ oxidoreductase (rxn01831_c0), EC 1.1.1.21, 1.1.1.78, 1.1.1.79
   D-Lactaldehyde + NAD <=> 2-Oxopropanal + NADH + H+  (cytosol)
   Genes: ESZ88009.1 or ESZ88009.1

3. (R)-S-Lactoylglutathione methylglyoxal-lyase (isomerizing) (rxn01834_c0), EC 4.4.1.5
   (R)-S-Lactoylglutathione <=> GSH + 2-Oxopropanal  (cytosol)
   Genes: ESZ88949.1 or ESZ88777.1 or ESZ87118.1

4. (S)-lactaldehyde:NAD+ oxidoreductase (rxn01053_c0), EC 1.2.1.-, 1.2.1.21, 1.2.1.22
   L-Lactaldehyde + H2O + NAD <=> NADH + 2 H+ + L-Lactate  (cytosol)
   Genes: ESZ87199.1

5. (S)-Lactate:ferricytochrome-c 2-oxidoreductase (rxn00145_c0), EC 1.1.2.3
   2 Cytochrome c3+ + L-Lactate <=> Pyruvate + 2 H+ + 2 Cytochrome c2+  (cytosol)
   Genes: ESZ86095.1

6. ATP:pyruvate,phosphate phosphotransferase (rxn00151_c0), EC 2.7.9.1
   ATP + Phosphate + Pyruvate => PPi + AMP + Phosphoenolpyruvate + 2 H+  (cytosol)
   Genes: ESZ87097.1

7. (R)-S-Lactoylglutathione hydrolase (rxn01274_c0), EC 3.1.2.6
   (R)-S-Lactoylglutathione + H2O => D-Lactate + GSH + H+  (cytosol)
   Genes: ESZ87259.1

8. acetyl-CoA:glyoxylate C-acetyltransferase (thioester-hydrolysing, carboxymethyl-forming) (rxn00330_c0), EC 2.3.3.9, 4.1.3.2
   H2O + Acetyl-CoA + Glyoxalate => CoA + H+ + L-Malate  (cytosol)
   Genes: ESZ85430.1

9. (S)-Malate:NADP+ oxidoreductase(oxaloacetate-decarboxylating) (rxn00161_c0), EC 1.1.1.40
   NADP + L-Malate => NADPH + CO2 + Pyruvate  (cytosol)
   Genes: ESZ88248.1